AGORA2 Carnobacterium maltaricum DSM 20722: Peptide metabolism
Organism: Carnobacterium maltaricum DSM 20722
18 reactions and 3 genes.
Reactions are grouped by the subsystem they have in other AGORA2 strains.

reaction | equation | compartment | EC | gene rule | PMID
ALAASP1c: Hydrolysis of L-alanyl-L-aspartate | L-alanyl-L-aspartate + Water <-> L-alanine + L-aspartate | cytoplasm | 3.4.11.23 | IV75_RS10980 or IV75_RS06860 or IV75_RS09970 | -
ALAGLN1c: Hydrolysis of L-alanyl-L-glutamine | L-alanyl-L-glutamine + Water <-> L-alanine + L-glutamine | cytoplasm | 3.4.11.23 | IV75_RS06860 or IV75_RS10980 or IV75_RS09970 | -
ALAGLU1c: Hydrolysis of L-alanyl-L-glutamate | L-alanyl-L-glutamate + Water <-> L-alanine + L-glutamate | cytoplasm | 3.4.11.23 | IV75_RS06860 or IV75_RS10980 or IV75_RS09970 | -
ALAGLY1c: Hydrolysis of L-alanylglycine | L-alanylglycine + Water <-> L-alanine + Glycine | cytoplasm | 3.4.11.23 | IV75_RS10980 or IV75_RS06860 or IV75_RS09970 | -
ALAHIS1c: Hydrolysis of L-alanyl-L-histidine | L-alanyl-L-histidine + Water <-> L-alanine + L-histidine | cytoplasm | 3.4.11.23 | IV75_RS10980 or IV75_RS06860 or IV75_RS09970 | -
ALALEU1c: Hydrolysis of L-alanyl-L-leucine | L-alanyl-L-leucine + Water <-> L-alanine + L-leucine | cytoplasm | 3.4.11.23 | IV75_RS10980 or IV75_RS06860 or IV75_RS09970 | -
ALATHR1c: Hydrolysis of L-alanyl-L-threonine | L-alanyl-L-threonine + Water <-> L-alanine + L-threonine | cytoplasm | 3.4.11.23 | IV75_RS06860 or IV75_RS10980 or IV75_RS09970 | -
METALA1c: Hydrolysis of L-methionyl-L-alanine | Water + L-methionyl-L-alanine <-> L-alanine + L-methionine | cytoplasm | 3.4.11.23 | IV75_RS06860 or IV75_RS10980 or IV75_RS09970 | -
GLYMET1c: Hydrolysis of Glycyl-L-methionine | Glycyl-L-methionine + Water <-> Glycine + L-methionine | cytoplasm | 3.4.11.23 | IV75_RS06860 or IV75_RS10980 or IV75_RS09970 | -
GLYASN1c: Hydrolysis of Glycyl-L-asparagine | Glycyl-L-asparagine + Water <-> L-asparagine + Glycine | cytoplasm | 3.4.11.23 | IV75_RS06860 or IV75_RS10980 or IV75_RS09970 | -
GLYASP1c: Hydrolysis of Glycyl-L-aspartate | Glycyl-L-aspartate + Water <-> L-aspartate + Glycine | cytoplasm | 3.4.11.23 | IV75_RS10980 or IV75_RS06860 or IV75_RS09970 | -
GLYGLN1c: Hydrolysis of Glycyl-L-glutamine | Glycyl-L-glutamine + Water <-> L-glutamine + Glycine | cytoplasm | 3.4.11.23 | IV75_RS06860 or IV75_RS10980 or IV75_RS09970 | -
GLYGLU1c: Hydrolysis of Glycyl-L-glutamate | Glycyl-L-glutamate + Water <-> L-glutamate + Glycine | cytoplasm | 3.4.11.23 | IV75_RS06860 or IV75_RS10980 or IV75_RS09970 | -
GLYLEUHYDROc: Hydrolysis of Glycylleucine | Glycylleucine + Water <-> Glycine + L-leucine | cytoplasm | 3.4.11.2 | IV75_RS10980 or IV75_RS06860 or IV75_RS09970 | -
GLYPHEHYc: Hydrolysis of Glycylphenylalanine | Glycylphenylalanine + Water <-> Glycine + L-phenylalanine | cytoplasm | 3.4.11.2 | IV75_RS10980 or IV75_RS06860 or IV75_RS09970 | -
GLYPROPRO1c: Hydrolysis of Prolylglycine | Glycylproline + Water <-> Glycine + L-proline | cytoplasm | 3.4.13.18 | IV75_RS10980 or IV75_RS06860 or IV75_RS09970 | -
GLYTYR1c: Hydrolysis of Glycyl-L-tyrosine | Glycyl-L-tyrosine + Water <-> Glycine + L-tyrosine | cytoplasm | 3.4.11.23 | IV75_RS10980 or IV75_RS06860 or IV75_RS09970 | -
AMPTASEGC: Gly-Cys aminopeptidase | Gly-Cys + Water -> L-cysteine + Glycine | cytoplasm | - | IV75_RS10980 or IV75_RS06860 or IV75_RS09970 | -

Genes: IV75_RS10980, IV75_RS06860, IV75_RS09970